One subsystem of gapfilled_cpd00264_c0 (C-CoMP-STC/GEM-mit1002), a genome-scale metabolic model of an organism or community that the file does not name: 7 reactions and 5 genes.
The model file names no subsystems; reactions are grouped by the subsystem or pathway that their identifiers have in BiGG, VMH, KEGG or MetaCyc, so a group may be only a fragment of its pathway.

1. Biotin:CoA ligase (AMP-forming), EC 6.2.1.11, 6.3.4.10, 6.3.4.11
   ATP + BIOT -> PPi + Biotinyl-5-AMP  (cytosol)
   Genes: 3423

2. Biotinyl-5'-AMP:apo-[carboxylase] ligase (AMP-forming), EC 6.3.4.10, 6.3.4.11, 6.3.4.15
   Biotinyl-5-AMP + Apo-[carboxylase] <-> AMP + H+ + Holo-[carboxylase]  (cytosol)
   Genes: 3423

3. 6-Carboxyhexanoyl-CoA:L-alanine C-carboxyhexanoyltransferase (decarboxylating), EC 2.3.1.47
   L-Alanine + H+ + Pimeloyl-CoA -> CoA + CO2 + 8-Amino-7-oxononanoate  (cytosol)
   Genes: 1336

4. S-Adenosyl-L-methionine:8-amino-7-oxononanoate aminotransferase, EC 2.6.1.62
   S-Adenosyl-L-methionine + 8-Amino-7-oxononanoate <-> 7-8-Diaminononanoate + S-Adenosyl-4-methylthio-2-oxobutanoate  (cytosol)
   Genes: 1334

5. 7,8-Diaminononanoate:carbon-dioxide cyclo-ligase, EC 6.3.3.3
   ATP + CO2 + 7-8-Diaminononanoate -> ADP + Phosphate + 3 H+ + Dethiobiotin  (cytosol)
   Genes: 1338

6. pimelyl-[acyl-carrier protein] methyl ester hydrolase, EC 3.1.1.85
   H2O + O-[S-(6-methoxycarbonylhexanoyl)pantetheine-4'-phosphoryl]-L-serine(1-) residue <-> Methanol + 7-Hydroxy-7-oxoheptanoyl-[acyl-carrier protein]  (cytosol)
   Genes: 3895

7. RXN-11484, EC 2.3.1.47
   L-Alanine + H+ + 7-Hydroxy-7-oxoheptanoyl-[acyl-carrier protein] -> CO2 + 8-Amino-7-oxononanoate + ACP  (cytosol)
   Genes: 1336

Genes: 3423, 1334, 1338, 1336, 3895

Subsystem: Biotin metabolism